# Taurine Metabolism (SMP0384025, PW392287)

Organism: Escherichia coli UMN026
Category: Metabolite Pathway / Metabolic
Propagated by homology from SMP0000797

## Summary
Taurine enters into the cytoplasm through a taurine ATP-binding cassette (ABC) transporters. Once inside, the enzyme taurine dioxygenase encourages the interaction between taurine, oxoglutaric acid and oxygen resulting in the release of succinic acid, sulfite, aminoacetaldehyde, and carbon dioxide.

## References
PMID 8808933, PMID 9278503, PMID 16738553